Beta oxidation of even-chain fatty acids (mitochondrial) in Homo sapiens
Subsystem of blankName (saracardoso/Metabolic_Models), a genome-scale metabolic model of Homo sapiens. It holds 59 reactions and 13 genes.

1. MAR03107, EC 1.3.8.7, 1.3.8.8, 1.3.8.9, 1.3.99.-
   docosanoyl-CoA + FAD → (2E)-docosenoyl-CoA + FADH2  (mitochondria)
   Genes: ACADVL or ACADL or ACADM or ACAD9

2. MAR03108, EC 4.2.1.17
   (2E)-docosenoyl-CoA + H2O → 3-hydroxydocosanoyl-CoA  (mitochondria)
   Genes: HADHA and EHHADH and ECHS1

3. MAR03109, EC 1.1.1.35, 1.1.1.211
   3-hydroxydocosanoyl-CoA + NAD+ → 3-oxodocosanoyl-CoA + H+ + NADH  (mitochondria)
   Genes: HSD17B10 and HADHA and HADH

4. MAR03110, EC 2.3.1.16, 1.1.1.211
   3-oxodocosanoyl-CoA + CoA → acetyl-CoA + eicosanoyl-CoA  (mitochondria)
   Genes: HADHA and HADHB and ACAA2

5. MAR03111, EC 1.3.8.7, 1.3.8.8, 1.3.8.9, 1.3.99.-
   eicosanoyl-CoA + FAD → (2E)-eicosenoyl-CoA + FADH2  (mitochondria)
   Genes: ACADVL or ACADL or ACADM or ACAD9

6. MAR03112, EC 4.2.1.17
   (2E)-eicosenoyl-CoA + H2O → 3-hydroxyeicosanoyl-CoA  (mitochondria)
   Genes: HADHA and EHHADH and ECHS1

7. MAR03113, EC 1.1.1.35, 1.1.1.211
   3-hydroxyeicosanoyl-CoA + NAD+ → 3-oxoeicosanoyl-CoA + H+ + NADH  (mitochondria)
   Genes: HSD17B10 and HADHA and HADH

8. MAR03114, EC 2.3.1.16, 1.1.1.211
   3-oxoeicosanoyl-CoA + CoA → acetyl-CoA + stearoyl-CoA  (mitochondria)
   Genes: HADHA and HADHB and ACAA2

9. MAR03115, EC 1.3.8.7, 1.3.8.8, 1.3.8.9, 1.3.99.-
   FAD + stearoyl-CoA → (2E)-octadecenoyl-CoA + FADH2  (mitochondria)
   Genes: ACADVL or ACADL or ACADM or ACAD9 Closed in the default model.

10. MAR03116, EC 4.2.1.17
   (2E)-octadecenoyl-CoA + H2O → 3-hydroxyoctadecanoyl-CoA  (mitochondria)
   Genes: HADHA and EHHADH and ECHS1
   Rhea 35349, 35347; KEGG R07760

11. MAR03117, EC 1.1.1.35, 1.1.1.211
   3-hydroxyoctadecanoyl-CoA + NAD+ → 3-oxooctadecanoyl-CoA + H+ + NADH  (mitochondria)
   Genes: HSD17B10 and HADHA and HADH
   Rhea 35276, 35275

12. MAR03118, EC 2.3.1.16, 1.1.1.211
   3-oxooctadecanoyl-CoA + CoA → acetyl-CoA + palmitoyl-CoA  (mitochondria)
   Genes: HADHA and HADHB and ACAA2

13. MAR03121, EC 1.3.8.7, 1.3.8.8, 1.3.8.9, 1.3.99.-
   FAD + palmitoyl-CoA → (2E)-hexadecenoyl-CoA + FADH2  (mitochondria)
   Genes: ACADVL or ACADL or ACADM or ACAD9
   Evidence: PMID 13295225, 1540149
   KEGG R01279; MetaNetX MNXR125070 Closed in the default model.

14. MAR03122, EC 4.2.1.17
   (2E)-hexadecenoyl-CoA + H2O → (S)-3-hydroxyhexadecanoyl-CoA  (mitochondria)
   Genes: HADHA and EHHADH and ECHS1
   Evidence: PMID 8012501, 8188243, 1550553
   KEGG R04738; MetaNetX MNXR105372, MNXR97892

15. MAR03123, EC 1.1.1.35, 1.1.1.211
   (S)-3-hydroxyhexadecanoyl-CoA + NAD+ → 3-oxopalmitoyl-CoA + H+ + NADH  (mitochondria)
   Genes: HSD17B10 and HADHA and HADH
   Evidence: PMID 10231530, 10329704, 1550553, 1651711, 7150615, 8188243, 8687463, 9553139
   KEGG R04737; MetaNetX MNXR100548, MNXR105371

16. MAR03125, EC 2.3.1.16, 1.1.1.211
   3-oxopalmitoyl-CoA + CoA → acetyl-CoA + myristoyl-CoA  (mitochondria)
   Genes: HADHA and HADHB and ACAA2
   Evidence: PMID 10706581, 1121274, 1679347, 3194209, 6378901, 8241273
   KEGG R03991; MetaNetX MNXR95203

17. MAR03128, EC 1.3.8.7, 1.3.8.8, 1.3.8.9, 1.3.99.-
   FAD + myristoyl-CoA → (2E)-tetradecenoyl-CoA + FADH2  (mitochondria)
   Genes: ACADVL or ACADL or ACADM or ACAD9
   Evidence: PMID 13295225, 1540149
   KEGG R03990; MetaNetX MNXR95300 Closed in the default model.

18. MAR03129, EC 4.2.1.17
   (2E)-tetradecenoyl-CoA + H2O → (S)-3-hydroxytetradecanoyl-CoA  (mitochondria)
   Genes: HADHA and EHHADH and ECHS1
   Evidence: PMID 8012501, 8188243, 1550553
   KEGG R04740; MetaNetX MNXR105373, MNXR97891

19. MAR03130, EC 1.1.1.35, 1.1.1.211
   (S)-3-hydroxytetradecanoyl-CoA + NAD+ → 3-oxotetradecanoyl-CoA + H+ + NADH  (mitochondria)
   Genes: HSD17B10 and HADHA and HADH
   Evidence: PMID 10231530, 10329704, 1550553, 1651711, 7150615, 8188243, 8687463, 9553139, 1550553
   KEGG R04739; MetaNetX MNXR100547

20. MAR03132, EC 2.3.1.16, 1.1.1.211
   3-oxotetradecanoyl-CoA + CoA → acetyl-CoA + lauroyl-CoA  (mitochondria)
   Genes: HADHA and HADHB and ACAA2
   Evidence: PMID 1121274, 1679347, 3194209, 6378901, 8241273, 1550553
   KEGG R03858; MetaNetX MNXR95201

21. MAR03135, EC 1.3.8.7, 1.3.8.8, 1.3.8.9, 1.3.99.-
   FAD + lauroyl-CoA → (2E)-dodecenoyl-CoA + FADH2  (mitochondria)
   Genes: ACADVL or ACADL or ACADM or ACAD9
   Evidence: PMID 13295225, 1540149
   KEGG R03857; MetaNetX MNXR95299 Closed in the default model.

22. MAR03136, EC 4.2.1.17
   (2E)-dodecenoyl-CoA + H2O → (S)-3-hydroxydodecanoyl-CoA  (mitochondria)
   Genes: HADHA and EHHADH and ECHS1
   Evidence: PMID 8012501, 8188243, 13295248
   KEGG R04170; MetaNetX MNXR97890

23. MAR03137, EC 1.1.1.35, 1.1.1.211
   (S)-3-hydroxydodecanoyl-CoA + NAD+ → 3-oxododecanoyl-CoA + H+ + NADH  (mitochondria)
   Genes: HSD17B10 and HADHA and HADH
   Evidence: PMID 10231530, 10329704, 1550553, 1651711, 7150615, 8188243, 8687463, 9553139, 8687463
   KEGG R04741; MetaNetX MNXR100546

24. MAR03139, EC 2.3.1.16, 1.1.1.211
   3-oxododecanoyl-CoA + CoA → acetyl-CoA + decanoyl-CoA  (mitochondria)
   Genes: HADHA and HADHB and ACAA2
   Evidence: PMID 1121274, 1679347, 3194209, 6378901, 8241273, 1550553
   Rhea 31185, 31183; KEGG R04742; MetaNetX MNXR95199, MNXR95200

25. MAR03142, EC 1.3.8.7, 1.3.99.-
   decanoyl-CoA + FAD → (2E)-decenoyl-CoA + FADH2  (mitochondria)
   Genes: ACADM or ACAD9
   Evidence: PMID 13295225, 3597357
   KEGG R04754; MetaNetX MNXR109095 Closed in the default model.

26. MAR03143, EC 4.2.1.17
   (2E)-decenoyl-CoA + H2O → (S)-hydroxydecanoyl-CoA  (mitochondria)
   Genes: HADHA and EHHADH and ECHS1
   Evidence: PMID 8012501, 8188243, 13295248
   KEGG R04744; MetaNetX MNXR97889

27. MAR03144, EC 1.1.1.35, 1.1.1.211
   (S)-hydroxydecanoyl-CoA + NAD+ → 3-oxodecanoyl-CoA + H+ + NADH  (mitochondria)
   Genes: HSD17B10 and HADHA and HADH
   Evidence: PMID 10231530, 10329704, 1550553, 1651711, 7150615, 8188243, 8687463, 9553139, 8687463
   KEGG R04743; MetaNetX MNXR100545

28. MAR03146, EC 2.3.1.16, 1.1.1.211
   3-oxodecanoyl-CoA + CoA → acetyl-CoA + octanoyl-CoA  (mitochondria)
   Genes: HADHA and HADHB and ACAA2
   Evidence: PMID 1121274, 1679347, 3194209, 6378901, 8241273, 1550553
   Rhea 31089, 31087; KEGG R03778; MetaNetX MNXR95198

29. MAR03149, EC 1.3.8.7, 1.3.99.-
   FAD + octanoyl-CoA → (2E)-octenoyl-CoA + FADH2  (mitochondria)
   Genes: ACADM or ACAD9
   Evidence: PMID 13295225, 3597357
   KEGG R03777; MetaNetX MNXR95304 Closed in the default model.

30. MAR03150, EC 4.2.1.17
   (2E)-octenoyl-CoA + H2O → (S)-hydroxyoctanoyl-CoA  (mitochondria)
   Genes: HADHA and EHHADH and ECHS1
   Evidence: PMID 8012501, 8188243, 13295248
   KEGG R04746; MetaNetX MNXR97888

31. MAR03151, EC 1.1.1.35, 1.1.1.211
   (S)-hydroxyoctanoyl-CoA + NAD+ → 3-oxooctanoyl-CoA + H+ + NADH  (mitochondria)
   Genes: HSD17B10 and HADHA and HADH
   Evidence: PMID 10231530, 10329704, 1550553, 1651711, 7150615, 8188243, 8687463, 9553139, 8687463
   KEGG R04745; MetaNetX MNXR100544

32. MAR03153, EC 2.3.1.16, 1.1.1.211
   3-oxooctanoyl-CoA + CoA → acetyl-CoA + hexanoyl-CoA  (mitochondria)
   Genes: HADHA and HADHB and ACAA2
   Evidence: PMID 1121274, 1679347, 3194209, 6378901, 8241273, 1550553
   Rhea 31205, 31203; KEGG R04747; MetaNetX MNXR109092

33. MAR03156, EC 1.3.8.5
   FAD + hexanoyl-CoA → (2E)-hexenoyl-CoA + FADH2  (mitochondria)
   Genes: ACADSB
   Evidence: PMID 13295225, 3597357
   KEGG R04751; MetaNetX MNXR109093

34. MAR03157, EC 4.2.1.17
   (2E)-hexenoyl-CoA + H2O → (S)-hydroxyhexanoyl-CoA  (mitochondria)
   Genes: HADHA and EHHADH and ECHS1
   Evidence: PMID 8012501, 8188243, 13295248
   KEGG R04749; MetaNetX MNXR97886

35. MAR03158, EC 1.1.1.35, 1.1.1.211
   (S)-hydroxyhexanoyl-CoA + NAD+ → 3-oxohexanoyl-CoA + H+ + NADH  (mitochondria)
   Genes: HSD17B10 and HADHA and HADH
   Evidence: PMID 10231530, 10329704, 1550553, 1651711, 7150615, 8188243, 8687463, 9553139, 8687463
   KEGG R04748; MetaNetX MNXR100543

36. MAR03160, EC 2.3.1.16, 1.1.1.211
   3-oxohexanoyl-CoA + CoA → acetyl-CoA + butyryl-CoA  (mitochondria)
   Genes: HADHA and HADHB and ACAA2
   Evidence: PMID 10806397, 1121274, 1679347, 1735445, 1979337, 2048733, 3194209, 6378901, 8241273, 1550553
   KEGG R01177; MetaNetX MNXR95196

37. MAR03398, EC 4.2.1.17, 1.1.1.35, 1.1.1.211, 1.3.8.7, 1.3.8.8, 1.3.8.9, 2.3.1.16
   (9E)-tetradecenoyl-CoA + 6 CoA + 5 FAD + 6 H2O + 6 NAD+ → 7 acetyl-CoA + 5 FADH2 + 6 H+ + 6 NADH  (mitochondria)
   Genes: ACAA1 or HSD17B10 or ACADVL or HADHA or ACADL or ACADM or ECHS1 or HADHB or HADH or ACAA2 or ACAD9 Closed in the default model.

38. MAR03406, EC 4.2.1.17, 1.1.1.35, 1.1.1.211, 1.3.8.7, 1.3.8.8, 1.3.8.9, 2.3.1.16
   (13Z)-octadecenoyl-CoA + 8 CoA + 7 FAD + 8 H2O + 8 NAD+ → 9 acetyl-CoA + 7 FADH2 + 8 H+ + 8 NADH  (mitochondria)
   Genes: ACAA1 or HSD17B10 or ACADVL or HADHA or ACADL or ACADM or ECHS1 or HADHB or HADH or ACAA2 or ACAD9 Closed in the default model.

39. MAR03407, EC 4.2.1.17, 1.1.1.35, 1.1.1.211, 1.3.8.7, 1.3.8.8, 1.3.8.9, 2.3.1.16
   (9E)-octadecenoyl-CoA + 8 CoA + 7 FAD + 8 H2O + 8 NAD+ → 9 acetyl-CoA + 7 FADH2 + 8 H+ + 8 NADH  (mitochondria)
   Genes: ACAA1 or HSD17B10 or ACADVL or HADHA or ACADL or ACADM or ECHS1 or HADHB or HADH or ACAA2 or ACAD9 Closed in the default model.

40. MAR03408, EC 4.2.1.17, 1.1.1.35, 1.1.1.211, 1.3.8.7, 1.3.8.8, 1.3.8.9, 2.3.1.16
   (7Z)-octadecenoyl-CoA + 8 CoA + 7 FAD + 8 H2O + 8 NAD+ → 9 acetyl-CoA + 7 FADH2 + 8 H+ + 8 NADH  (mitochondria)
   Genes: ACAA1 or HSD17B10 or ACADVL or HADHA or ACADL or ACADM or ECHS1 or HADHB or HADH or ACAA2 or ACAD9 Closed in the default model.

41. MAR03409, EC 4.2.1.17, 1.1.1.35, 1.1.1.211, 1.3.8.7, 1.3.8.8, 1.3.8.9, 2.3.1.16
   (6Z,9Z)-octadecadienoyl-CoA + 8 CoA + 6 FAD + 8 H2O + 8 NAD+ → 9 acetyl-CoA + 6 FADH2 + 8 H+ + 8 NADH  (mitochondria)
   Genes: ACAA1 or HSD17B10 or ACADVL or HADHA or ACADL or ACADM or ECHS1 or HADHB or HADH or ACAA2 or ACAD9 Closed in the default model.

42. MAR03411, EC 4.2.1.17, 1.1.1.35, 1.1.1.211, 1.3.8.7, 1.3.8.8, 1.3.8.9, 2.3.1.16
   9-eicosenoyl-CoA + 9 CoA + 8 FAD + 9 H2O + 9 NAD+ → 10 acetyl-CoA + 8 FADH2 + 9 H+ + 9 NADH  (mitochondria)
   Genes: ACAA1 or HSD17B10 or ACADVL or HADHA or ACADL or ACADM or ECHS1 or HADHB or HADH or ACAA2 or ACAD9 Closed in the default model.

43. MAR03413, EC 4.2.1.17, 1.1.1.35, 1.1.1.211, 1.3.8.7, 1.3.8.8, 1.3.8.9, 2.3.1.16
   (8Z,11Z)-eicosadienoyl-CoA + 9 CoA + 7 FAD + 9 H2O + 9 NAD+ → 10 acetyl-CoA + 7 FADH2 + 9 H+ + 9 NADH  (mitochondria)
   Genes: ACAA1 or HSD17B10 or ACADVL or HADHA or ACADL or ACADM or ECHS1 or HADHB or HADH or ACAA2 or ACAD9 Closed in the default model.

44. MAR03414, EC 4.2.1.17, 1.1.1.35, 1.1.1.211, 1.3.8.7, 1.3.8.8, 1.3.8.9, 2.3.1.16
   (5Z,8Z,11Z)-eicosatrienoyl-CoA + 9 CoA + 6 FAD + 9 H2O + 9 NAD+ → 10 acetyl-CoA + 6 FADH2 + 9 H+ + 9 NADH  (mitochondria)
   Genes: ACAA1 or HSD17B10 or ACADVL or HADHA or ACADL or ACADM or ECHS1 or HADHB or HADH or ACAA2 or ACAD9 Closed in the default model.

45. MAR03416, EC 4.2.1.17, 1.1.1.35, 1.1.1.211, 1.3.8.7, 1.3.8.8, 1.3.8.9, 2.3.1.16
   (11Z)-docosenoyl-CoA + 10 CoA + 9 FAD + 10 H2O + 10 NAD+ → 11 acetyl-CoA + 9 FADH2 + 10 H+ + 10 NADH  (mitochondria)
   Genes: ACAA1 or HSD17B10 or ACADVL or HADHA or ACADL or ACADM or ECHS1 or HADHB or HADH or ACAA2 or ACAD9 Closed in the default model.

46. MAR03421, EC 4.2.1.17, 1.1.1.35, 1.1.1.211, 1.3.8.7, 1.3.8.8, 1.3.8.9, 2.3.1.16
   (7Z,10Z,13Z,16Z)-docosatetraenoyl-CoA + 10 CoA + 6 FAD + 10 H2O + 10 NAD+ → 11 acetyl-CoA + 6 FADH2 + 10 H+ + 10 NADH  (mitochondria)
   Genes: ACAA1 or HSD17B10 or ACADVL or HADHA or ACADL or ACADM or ECHS1 or HADHB or HADH or ACAA2 or ACAD9 Closed in the default model.

47. MAR03422, EC 4.2.1.17, 1.1.1.35, 1.1.1.211, 1.3.8.7, 1.3.8.8, 1.3.8.9, 2.3.1.16
   (4Z,7Z,10Z,13Z,16Z)-docosapentaenoyl-CoA + 10 CoA + 5 FAD + 10 H2O + 10 NAD+ → 11 acetyl-CoA + 5 FADH2 + 10 H+ + 10 NADH  (mitochondria)
   Genes: ACAA1 or HSD17B10 or ACADVL or HADHA or ACADL or ACADM or ECHS1 or HADHB or HADH or ACAA2 or ACAD9 Closed in the default model.

48. MAR03423, EC 4.2.1.17, 1.1.1.35, 1.1.1.211, 1.3.8.7, 1.3.8.8, 1.3.8.9, 2.3.1.16
   (11Z,14Z)-eicosadienoyl-CoA + 9 CoA + 7 FAD + 9 H2O + 9 NAD+ → 10 acetyl-CoA + 7 FADH2 + 9 H+ + 9 NADH  (mitochondria)
   Genes: ACAA1 or HSD17B10 or ACADVL or HADHA or ACADL or ACADM or ECHS1 or HADHB or HADH or ACAA2 or ACAD9 Closed in the default model.

49. MAR03424, EC 4.2.1.17, 1.1.1.35, 1.1.1.211, 1.3.8.7, 1.3.8.8, 1.3.8.9, 2.3.1.16
   (13Z,16Z)-docosadienoyl-CoA + 10 CoA + 8 FAD + 10 H2O + 10 NAD+ → 11 acetyl-CoA + 8 FADH2 + 10 H+ + 10 NADH  (mitochondria)
   Genes: ACAA1 or HSD17B10 or ACADVL or HADHA or ACADL or ACADM or ECHS1 or HADHB or HADH or ACAA2 or ACAD9 Closed in the default model.

50. MAR03425, EC 4.2.1.17, 1.1.1.35, 1.1.1.211, 1.3.8.7, 1.3.8.8, 1.3.8.9, 2.3.1.16
   10,13,16-docosatrienoyl-CoA + 10 CoA + 7 FAD + 10 H2O + 10 NAD+ → 11 acetyl-CoA + 7 FADH2 + 10 H+ + 10 NADH  (mitochondria)
   Genes: ACAA1 or HSD17B10 or ACADVL or HADHA or ACADL or ACADM or ECHS1 or HADHB or HADH or ACAA2 or ACAD9 Closed in the default model.

51. MAR03426, EC 4.2.1.17, 1.1.1.35, 1.1.1.211, 1.3.8.7, 1.3.8.8, 1.3.8.9, 2.3.1.16
   8 CoA + 5 FAD + 8 H2O + linolenoyl-CoA + 8 NAD+ → 9 acetyl-CoA + 5 FADH2 + 8 H+ + 8 NADH  (mitochondria)
   Genes: ACAA1 or HSD17B10 or ACADVL or HADHA or ACADL or ACADM or ECHS1 or HADHB or HADH or ACAA2 or ACAD9 Closed in the default model.

52. MAR09719, EC 4.2.1.17, 1.1.1.35, 1.1.1.211, 1.3.8.7, 1.3.8.8, 1.3.8.9, 2.3.1.16
   (6Z,9Z,12Z,15Z)-octadecatetraenoyl-CoA + 8 CoA + 4 FAD + 8 H2O + 8 NAD+ → 9 acetyl-CoA + 4 FADH2 + 8 H+ + 8 NADH  (mitochondria)
   Genes: ACAA1 or HSD17B10 or ACADVL or HADHA or ACADL or ACADM or ECHS1 or HADHB or HADH or ACAA2 or ACAD9 Closed in the default model.

53. MAR03427, EC 4.2.1.17, 1.1.1.35, 1.1.1.211, 1.3.8.7, 1.3.8.8, 1.3.8.9, 2.3.1.16
   (8Z,11Z,14Z,17Z)-eicosatetraenoyl-CoA + 9 CoA + 5 FAD + 9 H2O + 9 NAD+ → 10 acetyl-CoA + 5 FADH2 + 9 H+ + 9 NADH  (mitochondria)
   Genes: ACAA1 or HSD17B10 or ACADVL or HADHA or ACADL or ACADM or ECHS1 or HADHB or HADH or ACAA2 or ACAD9 Closed in the default model.

54. MAR03428, EC 4.2.1.17, 1.1.1.35, 1.1.1.211, 1.3.8.7, 1.3.8.8, 1.3.8.9, 2.3.1.16
   (5Z,8Z,11Z,14Z,17Z)-eicosapentaenoyl-CoA + 9 CoA + 4 FAD + 9 H2O + 9 NAD+ → 10 acetyl-CoA + 4 FADH2 + 9 H+ + 9 NADH  (mitochondria)
   Genes: ACAA1 or HSD17B10 or ACADVL or HADHA or ACADL or ACADM or ECHS1 or HADHB or HADH or ACAA2 or ACAD9 Closed in the default model.

55. MAR03429, EC 4.2.1.17, 1.1.1.35, 1.1.1.211, 1.3.8.7, 1.3.8.8, 1.3.8.9, 2.3.1.16
   (7Z,10Z,13Z,16Z,19Z)-docosapentaenoyl-CoA + 10 CoA + 5 FAD + 10 H2O + 10 NAD+ → 11 acetyl-CoA + 5 FADH2 + 10 H+ + 10 NADH  (mitochondria)
   Genes: ACAA1 or HSD17B10 or ACADVL or HADHA or ACADL or ACADM or ECHS1 or HADHB or HADH or ACAA2 or ACAD9 Closed in the default model.

56. MAR03430, EC 4.2.1.17, 1.1.1.35, 1.1.1.211, 1.3.8.7, 1.3.8.8, 1.3.8.9, 2.3.1.16
   (4Z,7Z,10Z,13Z,16Z,19Z)-docosahexaenoyl-CoA + 10 CoA + 4 FAD + 10 H2O + 10 NAD+ → 11 acetyl-CoA + 4 FADH2 + 10 H+ + 10 NADH  (mitochondria)
   Genes: ACAA1 or HSD17B10 or ACADVL or HADHA or ACADL or ACADM or ECHS1 or HADHB or HADH or ACAA2 or ACAD9 Closed in the default model.

57. MAR03431, EC 4.2.1.17, 1.1.1.35, 1.1.1.211, 1.3.8.7, 1.3.8.8, 1.3.8.9, 2.3.1.16
   (11Z,14Z,17Z)-eicosatrienoyl-CoA + 9 CoA + 6 FAD + 9 H2O + 9 NAD+ → 10 acetyl-CoA + 6 FADH2 + 9 H+ + 9 NADH  (mitochondria)
   Genes: ACAA1 or HSD17B10 or ACADVL or HADHA or ACADL or ACADM or ECHS1 or HADHB or HADH or ACAA2 or ACAD9 Closed in the default model.

58. MAR03432, EC 4.2.1.17, 1.1.1.35, 1.1.1.211, 1.3.8.7, 1.3.8.8, 1.3.8.9, 2.3.1.16
   13,16,19-docosatrienoyl-CoA + 10 CoA + 7 FAD + 10 H2O + 10 NAD+ → 11 acetyl-CoA + 7 FADH2 + 10 H+ + 10 NADH  (mitochondria)
   Genes: ACAA1 or HSD17B10 or ACADVL or HADHA or ACADL or ACADM or ECHS1 or HADHB or HADH or ACAA2 or ACAD9 Closed in the default model.

59. MAR03433, EC 4.2.1.17, 1.1.1.35, 1.1.1.211, 1.3.8.7, 1.3.8.8, 1.3.8.9, 2.3.1.16
   10,13,16,19-docosatetraenoyl-CoA + 10 CoA + 6 FAD + 10 H2O + 10 NAD+ → 11 acetyl-CoA + 6 FADH2 + 10 H+ + 10 NADH  (mitochondria)
   Genes: ACAA1 or HSD17B10 or ACADVL or HADHA or ACADL or ACADM or ECHS1 or HADHB or HADH or ACAA2 or ACAD9 Closed in the default model.